Pathway: Sulfur metabolism - Synechococcus sp. WH 8103
KEGG pathway synw00920
Organism: Synechococcus sp. WH 8103 (Prokaryotes > Bacteria > Cyanobacteriota > Synechococcus)
Genes are placed on KEGG's reference pathway by orthology. The organism may not use every step.
Class: Metabolism > Energy metabolism

[Assimilatory sulfate reduction, sulfate => H2S (module M00176, complete in this genome)]
Step 1: Sulfate <=> Adenylyl sulfate. ATP + Sulfate <=> Diphosphate + Adenylyl sulfate (R00529, EC 2.7.7.4). Catalysed by sulfate adenylyltransferase: sat (SynWH8103_00333).
Step 2: Adenylyl sulfate => 3'-Phosphoadenylyl sulfate. ATP + Adenylyl sulfate <=> ADP + 3'-Phosphoadenylyl sulfate (R00509, EC 2.7.1.25). Catalysed by adenylylsulfate kinase: cysC (SynWH8103_02622).
Step 3: 3'-Phosphoadenylyl sulfate => Sulfite. Thioredoxin + 3'-Phosphoadenylyl sulfate <=> Thioredoxin disulfide + Sulfite + Adenosine 3',5'-bisphosphate (R02021, EC 1.8.4.8). Catalysed by phosphoadenosine phosphosulfate reductase: cysH (SynWH8103_02482).
Step 4: Sulfite <=> Hydrogen sulfide. Hydrogen sulfide + 6 Oxidized ferredoxin + 3 H2O <=> Sulfite + 6 Reduced ferredoxin + 6 H+ (R00859, EC 1.8.7.1). Catalysed by sulfite reductase (ferredoxin): sir (SynWH8103_01236).

[Cysteine biosynthesis, serine => cysteine (module M00021, complete in this genome)]
Step 1: L-Serine => O-Acetyl-L-serine. L-Serine + Acetyl-CoA <=> O-Acetyl-L-serine + CoA (R00586, EC 2.3.1.30). Catalysed by serine O-acetyltransferase: cysE (SynWH8103_00093).
Step 2: O-Acetyl-L-serine + Hydrogen sulfide => L-Cysteine. O-Acetyl-L-serine + Hydrogen sulfide <=> L-Cysteine + Acetate (R00897, EC 2.5.1.47). Catalysed by cysteine synthase: cysK (SynWH8103_02553), cysK (SynWH8103_00771).

[Further reactions]
* Sulfate <=> Adenylyl sulfate. ADP + Sulfate <=> Orthophosphate + Adenylyl sulfate (R00530, EC 2.7.7.5). Catalysed by sulfate adenylyltransferase (ADP) / ATP adenylyltransferase: SynWH8103_01370.
* 3'-Phosphoadenylyl sulfate => Adenylyl sulfate. 3'-Phosphoadenylyl sulfate + H2O <=> Adenylyl sulfate + Orthophosphate (R00508, EC 3.1.3.7). Catalysed by 3'(2'), 5'-bisphosphate nucleotidase: SynWH8103_02156.
* O-Succinyl-L-homoserine + Hydrogen sulfide => Succinate + L-Homocysteine. O-Succinyl-L-homoserine + Hydrogen sulfide <=> L-Homocysteine + Succinate (R01288, EC 2.5.1.48). Catalysed by cystathionine gamma-synthase: metB (SynWH8103_00772).
* L-Homoserine => O-Succinyl-L-homoserine. Succinyl-CoA + L-Homoserine <=> CoA + O-Succinyl-L-homoserine (R01777, EC 2.3.1.46). Catalysed by homoserine O-succinyltransferase/O-acetyltransferase: SynWH8103_00966.

[Modules complete in this genome]
* Cysteine biosynthesis, serine => cysteine (M00021)
* Assimilatory sulfate reduction, sulfate => H2S (M00176)
